iMT1026 (desmondlun/MOST): Arginine and proline Metabolism
Organism: an organism or community that the file does not name
6 reactions.

reaction | equation | compartment | EC | gene rule | PMID
ACODA: acetylornithine deacetylase | H2O + N-Acetylornithine → Acetate + Ornithine | cytosol | 3.5.1.14, 3.5.1.16 | - | - Closed in the default model.
DDPGA: 2-dehydro-3-deoxy-phosphogluconate aldolase | 4-Hydroxy-2-oxoglutarate → Pyruvate + Glyoxylate | cytosol | 4.1.3.16, 4.1.3.42 | - | -
P5CRm: pyrroline-5-carboxylate reductase (m) | 2 H+ + NADH + 1-Pyrroline-5-carboxylate → NAD+ + L-Proline | cytosol | 1.5.1.2 | - | -
PROAKGOX1r: L-Proline,2-oxoglutarate:oxygen oxidoreductase (4-hydroxylating) (ER) | 2-Oxoglutarate + Oxygen + L-Proline ⇌ CO2 + Succinate + trans-4-Hydroxy-L-proline | cytosol | 1.14.11, 1.14.11.2 | - | -
PUTA3: puta3 | H2O + NAD+ + L-Glutamate 5-semialdehyde ⇌ 2 H+ + NADH + L-Glutamate | mitochondria | 1.2.1.88, 1.5.1.12 | - | -
G5SADsm: L-glutamate 5-semialdehyde dehydratase (spontaneous) | L-Glutamate 5-semialdehyde ⇌ H2O + H+ + 1-Pyrroline-5-carboxylate | mitochondria | - | - | -